# Fatty acid metabolism - Methanocaldococcus bathoardescens
KEGG pathway mjh01212
Organism: Methanocaldococcus bathoardescens (Prokaryotes > Archaea > Methanobacteriota > Methanocaldococcus)
Derived from the reference map by orthology, which does not show that the pathway is active here.
Class: Pathway map

Reactions:
* 3-Oxohexanoyl-CoA <=> Butanoyl-CoA + Acetyl-CoA. Acetyl-CoA + Butanoyl-CoA <=> CoA + 3-Oxohexanoyl-CoA (R01177, EC 2.3.1.9). Catalysed by acetyl-CoA C-acetyltransferase: JH146_0125.
* Acetoacetyl-CoA <=> Acetyl-CoA. 2 Acetyl-CoA <=> CoA + Acetoacetyl-CoA (R00238, EC 2.3.1.9). Catalysed by acetyl-CoA C-acetyltransferase: JH146_0125.
